# Biosynthesis of secondary metabolites - Corynebacterium kroppenstedtii (part 1 of 2)
KEGG pathway ckp01110
Organism: Corynebacterium kroppenstedtii (Prokaryotes > Bacteria > Actinomycetota > Corynebacterium)
Genes are placed on KEGG's reference pathway by orthology. The organism may not use every step.
Class: Pathway map

[Valine/isoleucine biosynthesis, pyruvate => valine / 2-oxobutanoate => isoleucine (module M00019, complete in this genome)]
Step 1: Pyruvate <=> (S)-2-Acetolactate. (S)-2-Acetolactate + CO2 <=> 2 Pyruvate (R00226, EC 2.2.1.6). Catalysed by acetolactate synthase I/II/III large subunit: alsS (ckrop_0594), ilvB (ckrop_1239); acetolactate synthase I/III small subunit: ckrop_1238.
Step 2: (S)-2-Acetolactate <=> 3-Hydroxy-3-methyl-2-oxobutanoic acid (R05071, EC 1.1.1.86). Catalysed by ketol-acid reductoisomerase: ckrop_1237.
Step 3: 3-Hydroxy-3-methyl-2-oxobutanoic acid <=> (R)-2,3-Dihydroxy-3-methylbutanoate. (R)-2,3-Dihydroxy-3-methylbutanoate + NADP+ <=> 3-Hydroxy-3-methyl-2-oxobutanoic acid + NADPH + H+ (R04440, EC 1.1.1.86). Catalysed by ketol-acid reductoisomerase: ckrop_1237.
Alternative to steps 2-3: (S)-2-Acetolactate => (R)-2,3-Dihydroxy-3-methylbutanoate. (R)-2,3-Dihydroxy-3-methylbutanoate + NADP+ <=> (S)-2-Acetolactate + NADPH + H+ (R04439, EC 1.1.1.86). Catalysed by ketol-acid reductoisomerase: ckrop_1237.
Step 4: (R)-2,3-Dihydroxy-3-methylbutanoate <=> 3-Methyl-2-oxobutanoic acid. (R)-2,3-Dihydroxy-3-methylbutanoate <=> 3-Methyl-2-oxobutanoic acid + H2O (R04441, EC 4.2.1.9). Catalysed by dihydroxy-acid dehydratase: ckrop_1242.
Step 5: 3-Methyl-2-oxobutanoic acid <=> L-Valine. L-Valine + 2-Oxoglutarate <=> 3-Methyl-2-oxobutanoic acid + L-Glutamate (R01214, EC 2.6.1.42). Catalysed by branched-chain amino acid aminotransferase: ckrop_0701.
Step 6: New starting compound: 2-Oxobutanoate <=> (S)-2-Aceto-2-hydroxybutanoate. Pyruvate + 2-Oxobutanoate <=> (S)-2-Aceto-2-hydroxybutanoate + CO2 (R08648, EC 2.2.1.6). Catalysed by acetolactate synthase I/II/III large subunit: alsS, ilvB; acetolactate synthase I/III small subunit: ckrop_1238.
Step 7: (S)-2-Aceto-2-hydroxybutanoate <=> (R)-3-Hydroxy-3-methyl-2-oxopentanoate (R05069, EC 1.1.1.86). Catalysed by ketol-acid reductoisomerase: ckrop_1237.
Step 8: (R)-3-Hydroxy-3-methyl-2-oxopentanoate <=> (R)-2,3-Dihydroxy-3-methylpentanoate. (R)-2,3-Dihydroxy-3-methylpentanoate + NADP+ <=> (R)-3-Hydroxy-3-methyl-2-oxopentanoate + NADPH + H+ (R05068, EC 1.1.1.86). Catalysed by ketol-acid reductoisomerase: ckrop_1237.
Step 9: (R)-2,3-Dihydroxy-3-methylpentanoate <=> (S)-3-Methyl-2-oxopentanoic acid. (R)-2,3-Dihydroxy-3-methylpentanoate <=> (S)-3-Methyl-2-oxopentanoic acid + H2O (R05070, EC 4.2.1.9). Catalysed by dihydroxy-acid dehydratase: ckrop_1242.
Step 10: (S)-3-Methyl-2-oxopentanoic acid <=> L-Isoleucine. L-Isoleucine + 2-Oxoglutarate <=> (S)-3-Methyl-2-oxopentanoic acid + L-Glutamate (R02199, EC 2.6.1.42). Catalysed by branched-chain amino acid aminotransferase: ckrop_0701.

[C5 isoprenoid biosynthesis, mevalonate pathway (module M00095, complete in this genome)]
Step 1: Acetyl-CoA <=> Acetoacetyl-CoA. 2 Acetyl-CoA <=> CoA + Acetoacetyl-CoA (R00238, EC 2.3.1.9). Catalysed by acetyl-CoA C-acetyltransferase: fadA1 (ckrop_0258), fadA2 (ckrop_0476), fadA3 (ckrop_0820).
Step 2: Acetoacetyl-CoA + Acetyl-CoA <=> (S)-3-Hydroxy-3-methylglutaryl-CoA. (S)-3-Hydroxy-3-methylglutaryl-CoA + CoA <=> Acetyl-CoA + H2O + Acetoacetyl-CoA (R01978, EC 2.3.3.10). Catalysed by hydroxymethylglutaryl-CoA synthase: mvaS (ckrop_0032).
Step 3: (S)-3-Hydroxy-3-methylglutaryl-CoA <=> (R)-Mevalonate. (R)-Mevalonate + CoA + 2 NADP+ <=> (S)-3-Hydroxy-3-methylglutaryl-CoA + 2 NADPH + 2 H+ (R02082, EC 1.1.1.34). Catalysed by hydroxymethylglutaryl-CoA reductase (NADPH): mvaA (ckrop_0031).
Step 4: (R)-Mevalonate <=> (R)-5-Phosphomevalonate. ATP + (R)-Mevalonate <=> ADP + (R)-5-Phosphomevalonate (R02245, EC 2.7.1.36). Catalysed by mevalonate kinase: mvaK1 (ckrop_0026).
Step 5: (R)-5-Phosphomevalonate <=> (R)-5-Diphosphomevalonate. ATP + (R)-5-Phosphomevalonate <=> ADP + (R)-5-Diphosphomevalonate (R03245, EC 2.7.4.2). Catalysed by phosphomevalonate kinase: mvaK2 (ckrop_0028).
Step 6: (R)-5-Diphosphomevalonate <=> Isopentenyl diphosphate. ATP + (R)-5-Diphosphomevalonate <=> ADP + Orthophosphate + Isopentenyl diphosphate + CO2 (R01121, EC 4.1.1.33). Catalysed by diphosphomevalonate decarboxylase: mvaD (ckrop_0027).
Step 7: Isopentenyl diphosphate <=> Dimethylallyl diphosphate (R01123, EC 5.3.3.2). Catalysed by isopentenyl-diphosphate Delta-isomerase: idi (ckrop_0029).

[Glyoxylate cycle (module M00012, complete in this genome)]
Step 1: Acetyl-CoA + Oxaloacetate <=> Citrate. Citrate + CoA <=> Acetyl-CoA + H2O + Oxaloacetate (R00351, EC 2.3.3.1). Catalysed by citrate synthase: gltA (ckrop_0444).
Step 2: Citrate <=> cis-Aconitate. Citrate <=> cis-Aconitate + H2O (R01325, EC 4.2.1.3). Catalysed by aconitate hydratase: acn (ckrop_0938).
Step 3: cis-Aconitate <=> Isocitrate. Isocitrate <=> cis-Aconitate + H2O (R01900, EC 4.2.1.3). Catalysed by aconitate hydratase: acn.
Step 4: Isocitrate <=> Glyoxylate. Isocitrate <=> Succinate + Glyoxylate (R00479, EC 4.1.3.1). Catalysed by isocitrate/methylisocitrate lyase: aceA (ckrop_1958).
Step 5: Acetyl-CoA + Glyoxylate <=> (S)-Malate. (S)-Malate + CoA <=> Acetyl-CoA + H2O + Glyoxylate (R00472, EC 2.3.3.9). Catalysed by malate synthase: aceB (ckrop_1956).
Step 6: (S)-Malate <=> Oxaloacetate. (S)-Malate + NAD+ <=> Oxaloacetate + NADH + H+ (R00342, EC 1.1.1.37). Catalysed by malate dehydrogenase: mdh (ckrop_1368).

[Threonine biosynthesis, aspartate => homoserine => threonine (module M00018, complete in this genome)]
Step 1: L-Aspartate <=> 4-Phospho-L-aspartate. ATP + L-Aspartate <=> ADP + 4-Phospho-L-aspartate (R00480, EC 2.7.2.4). Catalysed by aspartate kinase: ckrop_0182.
Step 2: 4-Phospho-L-aspartate <=> L-Aspartate 4-semialdehyde. L-Aspartate 4-semialdehyde + Orthophosphate + NADP+ <=> 4-Phospho-L-aspartate + NADPH + H+ (R02291, EC 1.2.1.11). Catalysed by aspartate-semialdehyde dehydrogenase: ckrop_0183.
Step 3: L-Aspartate 4-semialdehyde <=> L-Homoserine. L-Homoserine + NAD+ <=> L-Aspartate 4-semialdehyde + NADH + H+ (R01773, EC 1.1.1.3). Catalysed by homoserine dehydrogenase: ckrop_1290. Alternatively: L-Homoserine + NADP+ <=> L-Aspartate 4-semialdehyde + NADPH + H+ (R01775, EC 1.1.1.3). Catalysed by homoserine dehydrogenase: ckrop_1290.
Step 4: L-Homoserine <=> O-Phospho-L-homoserine. ATP + L-Homoserine <=> ADP + O-Phospho-L-homoserine (R01771, EC 2.7.1.39). Catalysed by homoserine kinase: ckrop_1289.
Step 5: O-Phospho-L-homoserine <=> L-Threonine. O-Phospho-L-homoserine + H2O <=> L-Threonine + Orthophosphate (R01466, EC 4.2.3.1). Catalysed by threonine synthase: thrC (ckrop_0694).

[Lycopene biosynthesis, geranylgeranyl-PP => lycopene (module M00097, complete in this genome)]
Step 1: Geranylgeranyl diphosphate <=> Prephytoene diphosphate. 2 Geranylgeranyl diphosphate <=> Diphosphate + Prephytoene diphosphate (R02065, EC 2.5.1.32). Catalysed by 15-cis-phytoene synthase: ckrop_1332.
Step 2: Prephytoene diphosphate <=> 15-cis-Phytoene. Prephytoene diphosphate <=> Diphosphate + 15-cis-Phytoene (R04218, EC 2.5.1.32). Catalysed by 15-cis-phytoene synthase: ckrop_1332.
Step 3: 15-cis-Phytoene <=> 15,9'-dicis-Phytofluene. Reaction R09653. No gene is listed for this step.
Step 4: 15,9'-dicis-Phytofluene <=> 9,15,9'-tricis-zeta-Carotene. Reaction R09654. No gene is listed for this step.
Step 5: 9,15,9'-tricis-zeta-Carotene <=> 9,9'-dicis-zeta-Carotene. Reaction R09655. No gene is listed for this step.
Step 6: 9,9'-dicis-zeta-Carotene <=> 7,9,9'-tricis-Neurosporene. Reaction R09656. No gene is listed for this step.
Step 7: 7,9,9'-tricis-Neurosporene <=> 7,9,7',9'-tetracis-Lycopene. Reaction R09658. No gene is listed for this step.
Step 8: 7,9,7',9'-tetracis-Lycopene <=> Lycopene. Reaction R07512. No gene is listed for this step.
Step 9: From the product of step 2: 15-cis-Phytoene <=> all-trans-Phytofluene. 15-cis-Phytoene + Acceptor <=> all-trans-Phytofluene + Reduced acceptor (R09692, EC 1.3.99.28, 1.3.99.29, 1.3.99.31). Catalysed by phytoene desaturase: crtI (ckrop_0730).
Step 10: all-trans-Phytofluene <=> all-trans-zeta-Carotene. all-trans-Phytofluene + Acceptor <=> all-trans-zeta-Carotene + Reduced acceptor (R04787, EC 1.3.99.28, 1.3.99.29, 1.3.99.31). Catalysed by phytoene desaturase: crtI.
Step 11: all-trans-zeta-Carotene <=> all-trans-Neurosporene. all-trans-zeta-Carotene + Reduced acceptor + Oxygen <=> all-trans-Neurosporene + 2 H2O + Acceptor (R04798, EC 1.3.99.26, 1.3.99.28, 1.3.99.31). Catalysed by phytoene desaturase: crtI.
Step 12: all-trans-Neurosporene <=> Lycopene. all-trans-Neurosporene + Reduced acceptor + Oxygen <=> Lycopene + Acceptor + 2 H2O (R04800, EC 1.3.99.26, 1.3.99.31). Catalysed by phytoene desaturase: crtI.

[Leucine biosynthesis, 2-oxoisovalerate => 2-oxoisocaproate (module M00432, complete in this genome)]
Step 1: 3-Methyl-2-oxobutanoic acid + Acetyl-CoA <=> alpha-Isopropylmalate. alpha-Isopropylmalate + CoA <=> Acetyl-CoA + 3-Methyl-2-oxobutanoic acid + H2O (R01213, EC 2.3.3.13). Catalysed by 2-isopropylmalate synthase: ckrop_0180.
Step 2: alpha-Isopropylmalate <=> (2R,3S)-3-Isopropylmalate. alpha-Isopropylmalate <=> 2-Isopropylmaleate + H2O (R03968, EC 4.2.1.33). Catalysed by 3-isopropylmalate/(R)-2-methylmalate dehydratase large subunit: ckrop_1211; 3-isopropylmalate/(R)-2-methylmalate dehydratase small subunit: ckrop_1210. Then: (2R,3S)-3-Isopropylmalate <=> 2-Isopropylmaleate + H2O (R04001, EC 4.2.1.33). Catalysed by 3-isopropylmalate/(R)-2-methylmalate dehydratase large subunit: ckrop_1211; 3-isopropylmalate/(R)-2-methylmalate dehydratase small subunit: ckrop_1210.
Step 3: (2R,3S)-3-Isopropylmalate => 4-Methyl-2-oxopentanoate. (2R,3S)-3-Isopropylmalate + NAD+ <=> (2S)-2-Isopropyl-3-oxosuccinate + NADH + H+ (R04426, EC 1.1.1.85). Catalysed by 3-isopropylmalate dehydrogenase: ckrop_1234. Then: 4-Methyl-2-oxopentanoate + CO2 <=> (2S)-2-Isopropyl-3-oxosuccinate (R01652). Non-enzymatic.

[dTDP-L-Rha biosynthesis, Glc-1P => dTDP-L-Rha (module M00793, complete in this genome)]
Step 1: D-Glucose 1-phosphate <=> dTDP-glucose. dTTP + D-Glucose 1-phosphate <=> Diphosphate + dTDP-glucose (R02328, EC 2.7.7.24). Catalysed by glucose-1-phosphate thymidylyltransferase: ckrop_0065.
Step 2: dTDP-glucose <=> dTDP-4-oxo-6-deoxy-D-glucose. dTDP-glucose <=> dTDP-4-oxo-6-deoxy-D-glucose + H2O (R06513, EC 4.2.1.46). Catalysed by dTDP-glucose 4,6-dehydratase: ckrop_1898.
Step 3: dTDP-4-oxo-6-deoxy-D-glucose <=> dTDP-4-dehydro-beta-L-rhamnose (R06514, EC 5.1.3.13). Catalysed by dTDP-4-dehydrorhamnose 3,5-epimerase: rmlC (ckrop_1897).
Step 4: dTDP-4-dehydro-beta-L-rhamnose <=> dTDP-L-rhamnose. dTDP-L-rhamnose + NADP+ <=> dTDP-4-dehydro-beta-L-rhamnose + NADPH + H+ (R02777, EC 1.1.1.133). Catalysed by dTDP-4-dehydrorhamnose reductase: rmlD (ckrop_1520).

[C10-C20 isoprenoid biosynthesis, bacteria (module M00364, complete in this genome)]
Step 1: Dimethylallyl diphosphate + Isopentenyl diphosphate <=> Geranyl diphosphate. Dimethylallyl diphosphate + Isopentenyl diphosphate <=> Diphosphate + Geranyl diphosphate (R01658, EC 2.5.1.1). Catalysed by geranylgeranyl diphosphate synthase, type I: ckrop_0731.
Step 2: Geranyl diphosphate + Isopentenyl diphosphate <=> trans,trans-Farnesyl diphosphate. Geranyl diphosphate + Isopentenyl diphosphate <=> Diphosphate + trans,trans-Farnesyl diphosphate (R02003, EC 2.5.1.10). Catalysed by geranylgeranyl diphosphate synthase, type I: ckrop_0731.
Step 3: trans,trans-Farnesyl diphosphate + Isopentenyl diphosphate <=> Geranylgeranyl diphosphate. trans,trans-Farnesyl diphosphate + Isopentenyl diphosphate <=> Diphosphate + Geranylgeranyl diphosphate (R02061, EC 2.5.1.29). Catalysed by geranylgeranyl diphosphate synthase, type I: ckrop_0731.

[Cysteine biosynthesis, serine => cysteine (module M00021, complete in this genome)]
Step 1: L-Serine <=> O-Acetyl-L-serine. L-Serine + Acetyl-CoA <=> O-Acetyl-L-serine + CoA (R00586, EC 2.3.1.30). Catalysed by serine O-acetyltransferase: ckrop_0066, ckrop_0418.
Step 2: O-Acetyl-L-serine + Hydrogen sulfide <=> L-Cysteine. O-Acetyl-L-serine + Hydrogen sulfide <=> L-Cysteine + Acetate (R00897, EC 2.5.1.47). Catalysed by cysteine synthase: ckrop_0419.

[Histidine biosynthesis, PRPP => histidine (module M00026, partly present)]
Step 1: 5-Phospho-alpha-D-ribose 1-diphosphate <=> 1-(5-Phospho-D-ribosyl)-ATP. 1-(5-Phospho-D-ribosyl)-ATP + Diphosphate <=> ATP + 5-Phospho-alpha-D-ribose 1-diphosphate (R01071, EC 2.4.2.17). Catalysed by ATP phosphoribosyltransferase: ckrop_0916.
Step 2: 1-(5-Phospho-D-ribosyl)-ATP <=> Phosphoribosyl-AMP. 1-(5-Phospho-D-ribosyl)-ATP + H2O <=> Phosphoribosyl-AMP + Diphosphate (R04035, EC 3.6.1.31). Catalysed by phosphoribosyl-ATP pyrophosphohydrolase: hisE2 (ckrop_0917).
Step 3: Phosphoribosyl-AMP <=> 5-(5-Phospho-D-ribosylaminoformimino)-1-(5-phosphoribosyl)-imidazole-4-carboxamide. Reaction R04037. No gene is listed for this step.
Step 4: 5-(5-Phospho-D-ribosylaminoformimino)-1-(5-phosphoribosyl)-imidazole-4-carboxamide <=> N-(5'-Phospho-D-1'-ribulosylformimino)-5-amino-1-(5''-phospho-D-ribosyl)-4-imidazolecarboxamide (R04640, EC 5.3.1.16). Catalysed by phosphoribosyl isomerase A: ckrop_0791.
Step 5: N-(5'-Phospho-D-1'-ribulosylformimino)-5-amino-1-(5''-phospho-D-ribosyl)-4-imidazolecarboxamide <=> D-erythro-1-(Imidazol-4-yl)glycerol 3-phosphate. N-(5'-Phospho-D-1'-ribulosylformimino)-5-amino-1-(5''-phospho-D-ribosyl)-4-imidazolecarboxamide + L-Glutamine <=> D-erythro-1-(Imidazol-4-yl)glycerol 3-phosphate + 1-(5'-Phosphoribosyl)-5-amino-4-imidazolecarboxamide + L-Glutamate (R04558, EC 4.3.2.10). Catalysed by imidazole glycerol-phosphate synthase subunit HisH: ckrop_0790.
Step 6: D-erythro-1-(Imidazol-4-yl)glycerol 3-phosphate <=> 3-(Imidazol-4-yl)-2-oxopropyl phosphate. D-erythro-1-(Imidazol-4-yl)glycerol 3-phosphate <=> 3-(Imidazol-4-yl)-2-oxopropyl phosphate + H2O (R03457, EC 4.2.1.19). Catalysed by imidazoleglycerol-phosphate dehydratase: ckrop_0789.
Step 7: 3-(Imidazol-4-yl)-2-oxopropyl phosphate <=> L-Histidinol phosphate. L-Histidinol phosphate + 2-Oxoglutarate <=> 3-(Imidazol-4-yl)-2-oxopropyl phosphate + L-Glutamate (R03243, EC 2.6.1.9). Catalysed by histidinol-phosphate aminotransferase: ckrop_0192, ckrop_0681, ckrop_0788.
Step 8: L-Histidinol phosphate <=> L-Histidinol. L-Histidinol phosphate + H2O <=> L-Histidinol + Orthophosphate (R03013, EC 3.1.3.15). Catalysed by histidinol-phosphatase: ckrop_1443.
Step 9: L-Histidinol <=> L-Histidinal. L-Histidinol + NAD+ <=> L-Histidinal + NADH + H+ (R03012, EC 1.1.1.23). Catalysed by histidinol dehydrogenase: ckrop_0787.
Step 10: L-Histidinal <=> L-Histidine. L-Histidinal + H2O + NAD+ <=> L-Histidine + NADH + H+ (R01163, EC 1.1.1.23). Catalysed by histidinol dehydrogenase: ckrop_0787.

[Heme biosynthesis, plants and bacteria, glutamate => heme (module M00121, partly present)]
Step 1: L-Glutamate <=> L-Glutamyl-tRNA(Glu). tRNA(Glu) + L-Glutamate + ATP <=> L-Glutamyl-tRNA(Glu) + Diphosphate + AMP (R05578, EC 6.1.1.17). Catalysed by glutamyl-tRNA synthetase: ckrop_0170, ckrop_1227.
Step 2: L-Glutamyl-tRNA(Glu) <=> (S)-4-Amino-5-oxopentanoate. L-Glutamyl-tRNA(Glu) + NADPH + H+ <=> (S)-4-Amino-5-oxopentanoate + tRNA(Glu) + NADP+ (R04109, EC 1.2.1.70). Catalysed by glutamyl-tRNA reductase: ckrop_1912.
Step 3: (S)-4-Amino-5-oxopentanoate <=> 5-Aminolevulinate. 5-Aminolevulinate <=> (S)-4-Amino-5-oxopentanoate (R02272, EC 5.4.3.8). Catalysed by glutamate-1-semialdehyde 2,1-aminomutase: ckrop_1905.
Step 4: 5-Aminolevulinate <=> Porphobilinogen. 2 5-Aminolevulinate <=> Porphobilinogen + 2 H2O (R00036, EC 4.2.1.24). Catalysed by porphobilinogen synthase: hemB (ckrop_1909).
Step 5: Porphobilinogen <=> Hydroxymethylbilane. 4 Porphobilinogen + H2O <=> Hydroxymethylbilane + 4 Ammonia (R00084, EC 2.5.1.61). Catalysed by hydroxymethylbilane synthase: hemC (ckrop_1911).
Step 6: Hydroxymethylbilane <=> Uroporphyrinogen III. Hydroxymethylbilane <=> Uroporphyrinogen III + H2O (R03165, EC 4.2.1.75). Catalysed by uroporphyrinogen III methyltransferase / synthase: ckrop_1910.
Step 7: Uroporphyrinogen III <=> Coproporphyrinogen III. Uroporphyrinogen III <=> Coproporphyrinogen III + 4 CO2 (R03197, EC 4.1.1.37). Catalysed by uroporphyrinogen decarboxylase: ckrop_1049.
Step 8: Coproporphyrinogen III <=> Protoporphyrinogen IX. Reaction R03220 or R06895. No gene is listed for this step.
Step 9: Protoporphyrinogen IX <=> Protoporphyrin. Protoporphyrinogen IX + 3 Oxygen <=> Protoporphyrin + 3 Hydrogen peroxide (R03222, EC 1.3.3.4). Catalysed by protoporphyrinogen/coproporphyrinogen III oxidase: ckrop_1048.
Step 10: Protoporphyrin <=> Heme. Protoporphyrin + Fe2+ <=> Heme + 2 H+ (R00310, EC 4.98.1.1). Catalysed by protoporphyrin/coproporphyrin ferrochelatase: ckrop_0936.

[Riboflavin biosynthesis, plants and bacteria, GTP => riboflavin/FMN/FAD (module M00125, partly present)]
Step 1: GTP <=> 2,5-Diamino-6-(5-phospho-D-ribosylamino)pyrimidin-4(3H)-one. GTP + 4 H2O <=> Formate + 2,5-Diamino-6-(5-phospho-D-ribosylamino)pyrimidin-4(3H)-one + 2 Orthophosphate (R00425, EC 3.5.4.25). Catalysed by 3,4-dihydroxy 2-butanone 4-phosphate synthase / GTP cyclohydrolase II: ckrop_0976.
Step 2: 2,5-Diamino-6-(5-phospho-D-ribosylamino)pyrimidin-4(3H)-one <=> 5-Amino-6-(5'-phosphoribosylamino)uracil. 2,5-Diamino-6-(5-phospho-D-ribosylamino)pyrimidin-4(3H)-one + H2O <=> 5-Amino-6-(5'-phosphoribosylamino)uracil + Ammonia (R03459, EC 3.5.4.26). Catalysed by diaminohydroxyphosphoribosylaminopyrimidine deaminase / 5-amino-6-(5-phosphoribosylamino)uracil reductase: ribD (ckrop_0978).
Step 3: 5-Amino-6-(5'-phosphoribosylamino)uracil <=> 5-Amino-6-(5'-phospho-D-ribitylamino)uracil. 5-Amino-6-(5'-phospho-D-ribitylamino)uracil + NADP+ <=> 5-Amino-6-(5'-phosphoribosylamino)uracil + NADPH + H+ (R03458, EC 1.1.1.193). Catalysed by diaminohydroxyphosphoribosylaminopyrimidine deaminase / 5-amino-6-(5-phosphoribosylamino)uracil reductase: ribD.
Step 4: 5-Amino-6-(5'-phospho-D-ribitylamino)uracil <=> 5-Amino-6-(1-D-ribitylamino)uracil. Reaction R07280. No gene is listed for this step.
Step 5: New starting compound: D-Ribulose 5-phosphate <=> L-3,4-Dihydroxybutan-2-one 4-phosphate. D-Ribulose 5-phosphate <=> L-3,4-Dihydroxybutan-2-one 4-phosphate + Formate (R07281, EC 4.1.99.12). Catalysed by 3,4-dihydroxy 2-butanone 4-phosphate synthase / GTP cyclohydrolase II: ckrop_0976.
Step 6: 5-Amino-6-(1-D-ribitylamino)uracil + L-3,4-Dihydroxybutan-2-one 4-phosphate <=> 6,7-Dimethyl-8-(D-ribityl)lumazine. 5-Amino-6-(1-D-ribitylamino)uracil + L-3,4-Dihydroxybutan-2-one 4-phosphate <=> 6,7-Dimethyl-8-(D-ribityl)lumazine + 2 H2O + Orthophosphate (R04457, EC 2.5.1.78). Catalysed by 6,7-dimethyl-8-ribityllumazine synthase: ribH (ckrop_0975).
Step 7: 6,7-Dimethyl-8-(D-ribityl)lumazine <=> Riboflavin. 2 6,7-Dimethyl-8-(D-ribityl)lumazine <=> Riboflavin + 5-Amino-6-(1-D-ribitylamino)uracil (R00066, EC 2.5.1.9). Catalysed by riboflavin synthase: ckrop_0977.
Step 8: Riboflavin <=> FMN. ATP + Riboflavin <=> ADP + FMN (R00549, EC 2.7.1.26). Catalysed by riboflavin kinase / FMN adenylyltransferase: ckrop_1136.
Step 9: FMN <=> FAD. ATP + FMN <=> Diphosphate + FAD (R00161, EC 2.7.7.2). Catalysed by riboflavin kinase / FMN adenylyltransferase: ckrop_1136.

[Menaquinone biosynthesis, chorismate (+ polyprenyl-PP) => menaquinol (module M00116, partly present)]
Step 1: Chorismate <=> Isochorismate (R01717, EC 5.4.4.2). Catalysed by isochorismate synthase: menF (ckrop_1228).
Step 2: Isochorismate <=> 2-Succinyl-5-enolpyruvyl-6-hydroxy-3-cyclohexene-1-carboxylate. Isochorismate + 2-Oxoglutarate <=> 2-Succinyl-5-enolpyruvyl-6-hydroxy-3-cyclohexene-1-carboxylate + CO2 (R08165, EC 2.2.1.9). Catalysed by 2-succinyl-5-enolpyruvyl-6-hydroxy-3-cyclohexene-1-carboxylate synthase: ckrop_1886.
Step 3: 2-Succinyl-5-enolpyruvyl-6-hydroxy-3-cyclohexene-1-carboxylate <=> (1R,6R)-6-Hydroxy-2-succinylcyclohexa-2,4-diene-1-carboxylate. Reaction R08166. No gene is listed for this step.
Step 4: (1R,6R)-6-Hydroxy-2-succinylcyclohexa-2,4-diene-1-carboxylate <=> 2-Succinylbenzoate. 2-Succinylbenzoate + H2O <=> (1R,6R)-6-Hydroxy-2-succinylcyclohexa-2,4-diene-1-carboxylate (R04031, EC 4.2.1.113). Catalysed by o-succinylbenzoate synthase: ckrop_1887.
Step 5: 2-Succinylbenzoate <=> 2-Succinylbenzoyl-CoA. ATP + 2-Succinylbenzoate + CoA <=> AMP + Diphosphate + 2-Succinylbenzoyl-CoA (R04030, EC 6.2.1.26). Catalysed by o-succinylbenzoate---CoA ligase: ckrop_1893.
Step 6: 2-Succinylbenzoyl-CoA <=> 1,4-Dihydroxy-2-naphthoyl-CoA. 2-Succinylbenzoyl-CoA <=> 1,4-Dihydroxy-2-naphthoyl-CoA + H2O (R07263, EC 4.1.3.36). Catalysed by naphthoate synthase: ckrop_1888.
Step 7: 1,4-Dihydroxy-2-naphthoyl-CoA <=> 1,4-Dihydroxy-2-naphthoate. 1,4-Dihydroxy-2-naphthoyl-CoA + H2O <=> 1,4-Dihydroxy-2-naphthoate + CoA (R07262, EC 3.1.2.28). Catalysed by 1,4-dihydroxy-2-naphthoyl-CoA hydrolase: ckrop_0878.
Step 8: 1,4-Dihydroxy-2-naphthoate + all-trans-Polyprenyl diphosphate <=> Demethylmenaquinol. all-trans-Polyprenyl diphosphate + 1,4-Dihydroxy-2-naphthoate <=> Demethylmenaquinol + Diphosphate + CO2 (R10757, EC 2.5.1.74). Catalysed by 1,4-dihydroxy-2-naphthoate polyprenyltransferase: ckrop_1895.
Step 9: Demethylmenaquinol <=> Menaquinol. Demethylmenaquinol + S-Adenosyl-L-methionine <=> Menaquinol + S-Adenosyl-L-homocysteine (R09736, EC 2.1.1.163). Catalysed by demethylmenaquinone methyltransferase / 2-methoxy-6-polyprenyl-1,4-benzoquinol methylase: ckrop_1883.

[Lysine biosynthesis, DAP aminotransferase pathway, aspartate => lysine (module M00527, partly present)]
Step 1: L-Aspartate <=> 4-Phospho-L-aspartate. Reaction R00480 (ckrop_0182), as in step 1 of module M00018.
Step 2: 4-Phospho-L-aspartate <=> L-Aspartate 4-semialdehyde. Reaction R02291 (ckrop_0183), as in step 2 of module M00018.
Step 3: L-Aspartate 4-semialdehyde <=> (2S,4S)-4-Hydroxy-2,3,4,5-tetrahydrodipicolinate. L-Aspartate 4-semialdehyde + Pyruvate <=> (2S,4S)-4-Hydroxy-2,3,4,5-tetrahydrodipicolinate + H2O (R10147, EC 4.3.3.7). Catalysed by 4-hydroxy-tetrahydrodipicolinate synthase: ckrop_1124, nanL (ckrop_1871).
Step 4: (2S,4S)-4-Hydroxy-2,3,4,5-tetrahydrodipicolinate <=> 2,3,4,5-Tetrahydrodipicolinate. 2,3,4,5-Tetrahydrodipicolinate + NAD+ + H2O <=> (2S,4S)-4-Hydroxy-2,3,4,5-tetrahydrodipicolinate + NADH + H+ (R04198, EC 1.17.1.8). Catalysed by 4-hydroxy-tetrahydrodipicolinate reductase: ckrop_1126. Alternatively: 2,3,4,5-Tetrahydrodipicolinate + NADP+ + H2O <=> (2S,4S)-4-Hydroxy-2,3,4,5-tetrahydrodipicolinate + NADPH + H+ (R04199, EC 1.17.1.8). Catalysed by 4-hydroxy-tetrahydrodipicolinate reductase: ckrop_1126.
Step 5: 2,3,4,5-Tetrahydrodipicolinate <=> LL-2,6-Diaminoheptanedioate. Reaction R07613. No gene is listed for this step.
Step 6: LL-2,6-Diaminoheptanedioate <=> meso-2,6-Diaminoheptanedioate (R02735, EC 5.1.1.7). Catalysed by diaminopimelate epimerase: ckrop_1100.
Step 7: meso-2,6-Diaminoheptanedioate <=> L-Lysine. meso-2,6-Diaminoheptanedioate <=> L-Lysine + CO2 (R00451, EC 4.1.1.20). Catalysed by diaminopimelate decarboxylase: ckrop_1291.

[Shikimate pathway, phosphoenolpyruvate + erythrose-4P => chorismate (module M00022, partly present)]
Step 1: Phosphoenolpyruvate + D-Erythrose 4-phosphate <=> 2-Dehydro-3-deoxy-D-arabino-heptonate 7-phosphate. Phosphoenolpyruvate + D-Erythrose 4-phosphate + H2O <=> 2-Dehydro-3-deoxy-D-arabino-heptonate 7-phosphate + Orthophosphate (R01826, EC 2.5.1.54). Catalysed by 3-deoxy-7-phosphoheptulonate synthase: aroF (ckrop_0566), ckrop_0725.
Step 2: 2-Dehydro-3-deoxy-D-arabino-heptonate 7-phosphate <=> 3-Dehydroquinate. 2-Dehydro-3-deoxy-D-arabino-heptonate 7-phosphate <=> 3-Dehydroquinate + Orthophosphate (R03083, EC 4.2.3.4). Catalysed by 3-dehydroquinate synthase: ckrop_0999.
Step 3: 3-Dehydroquinate <=> 3-Dehydroshikimate. 3-Dehydroquinate <=> 3-Dehydroshikimate + H2O (R03084, EC 4.2.1.10). Catalysed by 3-dehydroquinate dehydratase II: ckrop_0998.
Step 4: 3-Dehydroshikimate <=> Shikimate. Reaction R02413. No gene is listed for this step.
Step 5: Shikimate <=> Shikimate 3-phosphate. ATP + Shikimate <=> ADP + Shikimate 3-phosphate (R02412, EC 2.7.1.71). Catalysed by shikimate kinase: ckrop_1000.
Step 6: Shikimate 3-phosphate <=> 5-O-(1-Carboxyvinyl)-3-phosphoshikimate. Phosphoenolpyruvate + Shikimate 3-phosphate <=> Orthophosphate + 5-O-(1-Carboxyvinyl)-3-phosphoshikimate (R03460, EC 2.5.1.19). Catalysed by 3-phosphoshikimate 1-carboxyvinyltransferase: ckrop_1492.
Step 7: 5-O-(1-Carboxyvinyl)-3-phosphoshikimate <=> Chorismate. 5-O-(1-Carboxyvinyl)-3-phosphoshikimate <=> Chorismate + Orthophosphate (R01714, EC 4.2.3.5). Catalysed by chorismate synthase: ckrop_1001.

[Tryptophan biosynthesis, chorismate => tryptophan (module M00023, partly present)]
Step 1: Chorismate <=> Anthranilate. Chorismate + Ammonia <=> Anthranilate + Pyruvate + H2O (R00985, EC 4.1.3.27). Catalysed by anthranilate synthase component I: trpE (ckrop_0793). Alternatively: Chorismate + L-Glutamine <=> Anthranilate + Pyruvate + L-Glutamate (R00986, EC 4.1.3.27). Catalysed by anthranilate synthase component I: trpE.
Step 2: Anthranilate <=> N-(5-Phospho-D-ribosyl)anthranilate. N-(5-Phospho-D-ribosyl)anthranilate + Diphosphate <=> Anthranilate + 5-Phospho-alpha-D-ribose 1-diphosphate (R01073, EC 2.4.2.18). Catalysed by anthranilate phosphoribosyltransferase: ckrop_0710.
Step 3: N-(5-Phospho-D-ribosyl)anthranilate <=> 1-(2-Carboxyphenylamino)-1-deoxy-D-ribulose 5-phosphate (R03509, EC 5.3.1.24). Catalysed by phosphoribosyl isomerase A: ckrop_0791.
Step 4: 1-(2-Carboxyphenylamino)-1-deoxy-D-ribulose 5-phosphate <=> Indoleglycerol phosphate. 1-(2-Carboxyphenylamino)-1-deoxy-D-ribulose 5-phosphate <=> Indoleglycerol phosphate + CO2 + H2O (R03508, EC 4.1.1.48). Catalysed by indole-3-glycerol phosphate synthase: ckrop_0795.
Step 5: Indoleglycerol phosphate <=> L-Tryptophan. L-Serine + Indoleglycerol phosphate <=> L-Tryptophan + D-Glyceraldehyde 3-phosphate + H2O (R02722, EC 4.2.1.20). Catalysed by tryptophan synthase alpha chain: ckrop_0797; tryptophan synthase beta chain: ckrop_0796.

[Trehalose biosynthesis, D-glucose-1P => trehalose (module M00565, partly present)]
Step 1: D-Glucose 1-phosphate <=> ADP-glucose. ATP + D-Glucose 1-phosphate <=> Diphosphate + ADP-glucose (R00948, EC 2.7.7.27). Catalysed by glucose-1-phosphate adenylyltransferase: ckrop_0641.
Step 2: ADP-glucose <=> Amylose. Reaction R02421. No gene is listed for this step.
Step 3: Amylose <=> Starch (R02110, EC 2.4.1.18). Catalysed by 1,4-alpha-glucan branching enzyme: ckrop_1268.
Step 4: Starch <=> Maltodextrin. Starch + n H2O <=> (n+1) Maltodextrin (R11261, EC 3.2.1.68). Catalysed by isoamylase: ckrop_0780.
Step 5: Maltodextrin <=> 1-alpha-D-[(1->4)-alpha-D-Glucosyl](n-1)-alpha-D-glucopyranoside (R01824, EC 5.4.99.15). Catalysed by (1->4)-alpha-D-glucan 1-alpha-D-glucosylmutase: treY (ckrop_0775).
Step 6: 1-alpha-D-[(1->4)-alpha-D-Glucosyl](n-1)-alpha-D-glucopyranoside <=> alpha,alpha-Trehalose. 1-alpha-D-[(1->4)-alpha-D-Glucosyl](n-1)-alpha-D-glucopyranoside + H2O <=> alpha,alpha-Trehalose + Maltodextrin (R11256, EC 3.2.1.141). Catalysed by maltooligosyltrehalose trehalohydrolase: treZ (ckrop_0768).

[Ornithine-ammonia cycle (module M00978, partly present)]
Step 1: Ammonia <=> L-Glutamine. ATP + L-Glutamate + Ammonia <=> ADP + Orthophosphate + L-Glutamine (R00253, EC 6.3.1.2). Catalysed by glutamine synthetase: ckrop_0689, ckrop_0695.
Step 2: L-Glutamine <=> Carbamoyl phosphate. 2 ATP + L-Glutamine + HCO3- + H2O <=> 2 ADP + Orthophosphate + L-Glutamate + Carbamoyl phosphate (R00575, EC 6.3.5.5). Catalysed by carbamoyl-phosphate synthase large subunit: ckrop_0990; carbamoyl-phosphate synthase small subunit: carA (ckrop_0991).
Step 3: Carbamoyl phosphate <=> L-Citrulline. Carbamoyl phosphate + L-Ornithine <=> Orthophosphate + L-Citrulline (R01398, EC 2.1.3.3). Catalysed by ornithine carbamoyltransferase: ckrop_0840.
Step 4: L-Citrulline <=> N-(L-Arginino)succinate. ATP + L-Citrulline + L-Aspartate <=> AMP + Diphosphate + N-(L-Arginino)succinate (R01954, EC 6.3.4.5). Catalysed by argininosuccinate synthase: ckrop_0842.
Step 5: N-(L-Arginino)succinate <=> L-Arginine. N-(L-Arginino)succinate <=> Fumarate + L-Arginine (R01086, EC 4.3.2.1). Catalysed by argininosuccinate lyase: ckrop_0843.
Step 6: L-Arginine <=> CO2 + Ammonia. Reaction R13308. No gene is listed for this step.

[Phenylalanine biosynthesis, chorismate => phenylpyruvate => phenylalanine (module M00024, partly present)]
Step 1: Chorismate <=> Prephenate (R01715, EC 5.4.99.5). Catalysed by chorismate mutase: ckrop_0470.
Step 2: Prephenate <=> Phenylpyruvate. Prephenate <=> Phenylpyruvate + H2O + CO2 (R01373, EC 4.2.1.51). Catalysed by prephenate dehydratase: ckrop_0119.
Step 3: Phenylpyruvate <=> L-Phenylalanine. L-Phenylalanine + 2-Oxoglutarate <=> Phenylpyruvate + L-Glutamate (R00694, EC 2.6.1.9). Catalysed by histidinol-phosphate aminotransferase: ckrop_0192, ckrop_0681, ckrop_0788.

[Pantothenate biosynthesis, valine/L-aspartate => pantothenate (module M00119, partly present)]
Step 1: L-Valine <=> 3-Methyl-2-oxobutanoic acid. Reaction R01214 (ckrop_0701), as in step 5 of module M00019.
Step 2: 3-Methyl-2-oxobutanoic acid <=> 2-Dehydropantoate. 5,10-Methylenetetrahydrofolate + 3-Methyl-2-oxobutanoic acid + H2O <=> Tetrahydrofolate + 2-Dehydropantoate (R01226, EC 2.1.2.11). Catalysed by 3-methyl-2-oxobutanoate hydroxymethyltransferase: ckrop_0688.
Step 3: 2-Dehydropantoate <=> (R)-Pantoate. Reaction R02472. No gene is listed for this step.
Step 4: New starting compound: L-Aspartate <=> beta-Alanine. Reaction R00489. No gene is listed for this step.
Step 5: (R)-Pantoate + beta-Alanine <=> Pantothenate. ATP + (R)-Pantoate + beta-Alanine <=> AMP + Diphosphate + Pantothenate (R02473, EC 6.3.2.1). Catalysed by pantoate--beta-alanine ligase: ckrop_1645.

[Zeaxanthin biosynthesis, lycopene => beta-carotene => zeaxanthin (module M01045, partly present)]
Step 1: Lycopene <=> gamma-Carotene (R05341, EC 5.5.1.19). Catalysed by lycopene beta-cyclase: ckrop_0945.
Step 2: gamma-Carotene <=> beta-Carotene (R03824, EC 5.5.1.19). Catalysed by lycopene beta-cyclase: ckrop_0945.
Step 3: beta-Carotene <=> beta-Cryptoxanthin. Reaction R07558. No gene is listed for this step.
Step 4: beta-Cryptoxanthin <=> Zeaxanthin. Reaction R07559. No gene is listed for this step.

[Further reactions]
Glycolate + Oxygen <=> Glyoxylate + Hydrogen peroxide (R00475, EC 1.1.3.15). Catalysed by glycolate dehydrogenase FAD-linked subunit: ckrop_1016.
Hydrogen peroxide <=> Oxygen. 2 Hydrogen peroxide <=> Oxygen + 2 H2O (R00009, EC 1.11.1.6). Catalysed by catalase: ckrop_0185.
Glyoxylate + L-Glutamate <=> 2-Oxoglutarate + Glycine. Glycine + 2-Oxoglutarate <=> Glyoxylate + L-Glutamate (R00372, EC 2.6.1.-). Catalysed by 2-aminoadipate transaminase: ckrop_1752.
Glycine <=> L-Serine. 5,10-Methylenetetrahydrofolate + Glycine + H2O <=> Tetrahydrofolate + L-Serine (R00945, EC 2.1.2.1). Catalysed by glycine hydroxymethyltransferase: ckrop_0569.
Glycine <=> Ammonia. Glycine + Tetrahydrofolate + NAD+ <=> 5,10-Methylenetetrahydrofolate + Ammonia + CO2 + NADH + H+ (R01221, EC 1.4.1.27). Catalysed by glycine cleavage system P protein (glycine dehydrogenase): ckrop_0298; dihydrolipoyl dehydrogenase: lpd (ckrop_1969); glycine cleavage system T protein (aminomethyltransferase): ckrop_0299; glycine cleavage system H protein: ckrop_0300.
2-Methoxy-6-all-trans-polyprenyl-1,4-benzoquinol <=> 5-Methoxy-2-methyl-3-(all-trans-polyprenyl)benzene-1,4-diol. S-Adenosyl-L-methionine + 2-Methoxy-6-all-trans-polyprenyl-1,4-benzoquinol <=> S-Adenosyl-L-homocysteine + 5-Methoxy-2-methyl-3-(all-trans-polyprenyl)benzene-1,4-diol (R09737, EC 2.1.1.201). Catalysed by demethylmenaquinone methyltransferase / 2-methoxy-6-polyprenyl-1,4-benzoquinol methylase: ckrop_1883.
D-Fructose 6-phosphate <=> D-Mannose 6-phosphate. D-Mannose 6-phosphate <=> D-Fructose 6-phosphate (R00772, EC 5.3.1.8). Catalysed by mannose-6-phosphate isomerase: manA (ckrop_1512).
D-Mannose 6-phosphate <=> D-Mannose 1-phosphate (R01818, EC 5.4.2.8). Catalysed by phosphomannomutase: pmmB (ckrop_1389), pmmA (ckrop_1514).
D-Mannose 1-phosphate <=> GDP-mannose. GTP + D-Mannose 1-phosphate <=> Diphosphate + GDP-mannose (R00885, EC 2.7.7.13). Catalysed by mannose-1-phosphate guanylyltransferase: ckrop_1518.
4-(Cytidine 5'-diphospho)-2-C-methyl-D-erythritol <=> 2-Phospho-4-(cytidine 5'-diphospho)-2-C-methyl-D-erythritol. 4-(Cytidine 5'-diphospho)-2-C-methyl-D-erythritol + ATP <=> 2-Phospho-4-(cytidine 5'-diphospho)-2-C-methyl-D-erythritol + ADP (R05634, EC 2.7.1.148). Catalysed by 4-diphosphocytidyl-2-C-methyl-D-erythritol kinase: ispE (ckrop_0526).
Uroporphyrinogen III <=> Precorrin 2. 2 S-Adenosyl-L-methionine + Uroporphyrinogen III <=> 2 S-Adenosyl-L-homocysteine + Precorrin 2 (R03194, EC 2.1.1.107). Catalysed by uroporphyrin-III C-methyltransferase: ckrop_1150; uroporphyrinogen III methyltransferase / synthase: ckrop_1910.
Anthraniloyl-CoA <=> 2-Methylquinolin-4-ol. Anthraniloyl-CoA + 2 Malonyl-CoA <=> 2-Methylquinolin-4-ol + 3 CO2 + 3 CoA (R12049, EC 2.3.1.-). Catalysed by acyl carrier protein: ckrop_0673.
Indoleglycerol phosphate <=> Indole. Indoleglycerol phosphate <=> Indole + D-Glyceraldehyde 3-phosphate (R02340, EC 4.2.1.20). Catalysed by tryptophan synthase alpha chain: ckrop_0797; tryptophan synthase beta chain: ckrop_0796.
L-Methionine <=> S-Adenosyl-L-methionine. Orthophosphate + Diphosphate + S-Adenosyl-L-methionine <=> ATP + L-Methionine + H2O (R00177, EC 2.5.1.6). Catalysed by S-adenosylmethionine synthetase: ckrop_0984.
delta-Carotene <=> alpha-Carotene (R06962, EC 5.5.1.19). Catalysed by lycopene beta-cyclase: ckrop_0945.
Fe-coproporphyrin III <=> Heme. Fe-coproporphyrin III + 2 Hydrogen peroxide <=> Heme + 2 CO2 + 4 H2O (R11522, EC 1.3.98.5). Catalysed by hydrogen peroxide-dependent heme synthase: ckrop_1047.
L-Arogenate <=> L-Phenylalanine. L-Arogenate <=> L-Phenylalanine + H2O + CO2 (R00691, EC 4.2.1.51). Catalysed by prephenate dehydratase: ckrop_0119.
trans,trans-Farnesyl diphosphate <=> di-trans,poly-cis-Undecaprenyl diphosphate. trans,trans-Farnesyl diphosphate + 8 Isopentenyl diphosphate <=> di-trans,poly-cis-Undecaprenyl diphosphate + 8 Diphosphate (R06447, EC 2.5.1.31). Catalysed by undecaprenyl diphosphate synthase: ckrop_1317.
Acetyl-CoA <=> Malonyl-CoA. ATP + Acetyl-CoA + HCO3- <=> ADP + Orthophosphate + Malonyl-CoA (R00742, EC 6.4.1.2). Catalysed by acetyl-CoA/propionyl-CoA/long-chain acyl-CoA carboxylase, biotin carboxylase, biotin carboxyl carrier protein: accBC (ckrop_1542).
cis-beta-D-Glucosyl-2-hydroxycinnamate <=> cis-2-Hydroxycinnamate. cis-beta-D-Glucosyl-2-hydroxycinnamate + H2O <=> cis-2-Hydroxycinnamate + D-Glucose (R04998, EC 3.2.1.21). Catalysed by beta-glucosidase: bgl (ckrop_1985).
Malonyl-CoA <=> Dodecanoyl-[acyl-carrier protein]. Malonyl-CoA + Acetyl-CoA <=> Dodecanoyl-[acyl-carrier protein] (R11671). Catalysed by 3-oxoacyl-[acyl-carrier protein] reductase: fabG1 (ckrop_0819), fabG2 (ckrop_1720).
Phosphoenolpyruvate + Glycerone <=> Pyruvate + Glycerone phosphate (R01012, EC 2.7.1.121). Catalysed by phosphoenolpyruvate---glycerone phosphotransferase subunit DhaK: dhaK (ckrop_0152).
Pyruvate <=> Phosphoenolpyruvate. ATP + Pyruvate <=> ADP + Phosphoenolpyruvate (R00200, EC 2.7.1.40). Catalysed by pyruvate kinase: ckrop_0112, pyk (ckrop_0799).
